Terpenoid backbone biosynthesis in Chlamydia trachomatis IU824
Subsystem of 1260222.3 (emmamglass/PATHGENN), a genome-scale metabolic model of Chlamydia trachomatis IU824. It holds 10 reactions and 8 genes.
The model file names no subsystems; reactions are grouped by the subsystem or pathway that their identifiers have in BiGG, VMH, KEGG or MetaCyc, so a group may be only a fragment of its pathway.
Gene identifiers with a prefix, such as ctch:O173_04495, appear to be sequence matches in KEGG and can belong to other species.

1. Cdp-Me Kinase, EC 2.7.1.148
   4--cytidine5-diphospho-2-C-methyl-D-erythritol + ATP <-> 2-phospho-4--cytidine5-diphospho-2-C-methyl-D-erythritol + ADP + H+  (cytosol)
   Genes: ctch:O173_04495

2. 1-Deoxy-D-xylulose-5-phosphate isomeroreductase, EC 1.1.1.267
   2-C-methyl-D-erythritol4-phosphate + NADP <-> 1-deoxy-D-xylulose5-phosphate + NADPH + H+  (cytosol)
   Genes: ctrd:SOTOND1_00075

3. (E)-4-hydroxy-3-methylbut-2-en-1-yl-diphosphate:oxidized ferredoxin, EC 1.17.7.1
   2-C-methyl-D-erythritol2-4-cyclodiphosphate + 2 Reducedferredoxin + 2 H+ <-> 1-Hydroxy-2-methyl-2-butenyl 4-diphosphate + 2 Oxidizedferredoxin + H2O  (cytosol)
   Genes: ctg:E11023_00300

4. (E)-4-hydroxy-3-methylbut-2-en-1-yl diphosphate reductase, EC 1.17.1.2
   NADH + H+ + 1-Hydroxy-2-methyl-2-butenyl 4-diphosphate -> DMAPP + H2O + NAD  (cytosol)
   Genes: sth:STH1670 or ctrd:SOTOND1_00920

5. (2E,6E)-farnesyl diphosphate synthetase, EC 2.5.1.1
   Isopentenyldiphosphate + DMAPP -> PPi + H+ + Geranyldiphosphate  (cytosol)
   Genes: ctrd:SOTOND1_00666

6. (2E,6E)-farnesyl diphosphate synthase, EC 2.5.1.10
   Geranyldiphosphate + Isopentenyldiphosphate -> Farnesyldiphosphate + PPi + H+  (cytosol)
   Genes: ctrd:SOTOND1_00666

7. Trans,Trans-Farnesyl-Diphosphate:Isopentenyl-Diphosphate Farnesyltranstransferase, EC 2.5.1.29
   Isopentenyldiphosphate + Farnesyldiphosphate -> Geranylgeranyl diphosphate + PPi + H+  (cytosol)
   Genes: ctrd:SOTOND1_00666

8. (E)-4-hydroxy-3-methylbut-2-en-1-yl diphosphate reductase, EC 1.17.1.2
   NADPH + H+ + 1-Hydroxy-2-methyl-2-butenyl 4-diphosphate -> H2O + NADP + Isopentenyldiphosphate  (cytosol)
   Genes: sth:STH1670 or ctrd:SOTOND1_00920

9. Di-Trans,Poly-Cis-Decaprenyl-Diphosphate:Isopentenyl-Diphosphate, EC 2.5.1.31
   7 Isopentenyldiphosphate + trans,trans,cis-Geranylgeranyl diphosphate -> Bactoprenyl diphosphate + 7 PPi + 7 H+  (cytosol)
   Genes: ctr:CT_450

10. 2-C-methyl-D-erythritol 2,4-cyclodiphosphate synthase, EC 4.6.1.12
   CMP + 2-C-methyl-D-erythritol2-4-cyclodiphosphate -> 2-phospho-4--cytidine5-diphospho-2-C-methyl-D-erythritol  (cytosol)
   Genes: ctrd:SOTOND1_00460